KBase model GCF_000803645.1: Thiamine metabolism
Organism: Sphingopyxis fribergensis
5 reactions and 5 genes.
The model file names no subsystems; reactions are grouped by the subsystem or pathway that their identifiers have in BiGG, VMH, KEGG or MetaCyc, so a group may be only a fragment of its pathway.

reaction | equation | compartment | EC | gene rule | PMID
ATP:4-amino-5-hydroxymethyl-2-methylpyrimidine 5-phosphotransferase | ATP + Toxopyrimidine <=> ADP + H+ + 4-Amino-5-phosphomethyl-2-methylpyrimidine | cytosol | 2.7.1.49 | SKP52_RS07355 | -
ATP:4-amino-2-methyl-5-phosphomethylpyrimidine phosphotransferase | ATP + H+ + 4-Amino-5-phosphomethyl-2-methylpyrimidine <=> ADP + 4-Amino-2-methyl-5-diphosphomethylpyrimidine | cytosol | 2.7.4.7 | SKP52_RS07355 | -
2-methyl-4-amino-5-hydroxymethylpyrimidine-diphosphate:4-methyl-5-(2-phosphoethyl)-thiazole 2-methyl-4-aminopyridine-5-methenyltransferase | 4-Methyl-5--2-phosphoethyl-thiazole + 4-Amino-2-methyl-5-diphosphomethylpyrimidine <=> PPi + Thiamine phosphate | cytosol | 2.5.1.3 | SKP52_RS08300 and SKP52_RS21100 | -
ATP:thiamin-phosphate phosphotransferase | ATP + H+ + Thiamine phosphate <=> ADP + TPP | cytosol | 2.7.4.16 | SKP52_RS05285 | -
1-Deoxy-D-xylulose-5-phosphate pyruvate-lyase (carboxylating) | Pyruvate + H+ + Glyceraldehyde3-phosphate => CO2 + 1-deoxy-D-xylulose5-phosphate | cytosol | 2.2.1.7 | SKP52_RS18810 | -